Lysine biosynthesis in Campylobacter coli
Subsystem of 195.3313 (emmamglass/PATHGENN), a genome-scale metabolic model of Campylobacter coli. It holds 11 reactions and 12 genes.
The model file names no subsystems; reactions are grouped by the subsystem or pathway that their identifiers have in BiGG, VMH, KEGG or MetaCyc, so a group may be only a fragment of its pathway.
The model names genes by KEGG entries, such as ccq:N149_1538. These are probably homologs, not this organism's own genes.

reaction | equation | compartment | EC | gene rule | PMID
rxn00510_c: N6-(L-1,3-Dicarboxypropyl)-L-Lysine:Nad+ Oxidoreductase (L-Lysine-Forming) | Saccharopine + H2O + NAD <-> NADH + 2-Oxoglutarate + L-Lysine + H+ | cytosol | 1.5.1.7 | ccq:N149_1538 | -
rxn03087_c: N-Succinyl-L-2,6-Diaminoheptanedioate:2-Oxoglutarate Amino-Transferase | N-Succinyl-L-2,6-diaminopimelate + 2-Oxoglutarate <-> N-Succinyl-L-2-amino-6-oxopimelate + L-Glutamate | cytosol | 2.6.1.17 | ccoo:ATE51_03894 | -
rxn03031_c: Succinyl-Coa:2,3,4,5-Tetrahydropyridine-2,6-Dicarboxylate N-Succinyltransferase | H2O + Succinyl-CoA + tetrahydrodipicolinate <-> N-Succinyl-L-2-amino-6-oxopimelate + CoA | cytosol | 2.3.1.117 | ccof:VC76_00830 | -
rxn24414_c: Ll-Dap Aminotransferase | LL-2,6-Diaminopimelate + 2-Oxoglutarate -> tetrahydrodipicolinate + H2O + L-Glutamate + H+ | cytosol | 2.6.1.83 | tfr:BR63_18295 | -
rxn27816_c: (S)-2,3,4,5-tetrahydropyridine-2,6-dicarboxylate:NAD(P)+ oxidoreductase | NAD + tetrahydrodipicolinate <-> Dihydrodipicolinate + NADH + H+ | cytosol | 1.3.1.26 | ccc:G157_07650 | -
rxn27815_c: (S)-2,3,4,5-tetrahydropyridine-2,6-dicarboxylate:NAD(P)+ oxidoreductase | NADP + tetrahydrodipicolinate <-> NADPH + H+ + Dihydrodipicolinate | cytosol | 1.3.1.26 | ccc:G157_07650 | -
rxn01973_c: N-Succinyl-LL-2,6-diaminoheptanedioate amidohydrolase | N-Succinyl-L-2,6-diaminopimelate + H2O <-> Succinate + LL-2,6-Diaminopimelate | cytosol | 3.5.1.18 | ccof:VC76_05105 | -
rxn27789_c: DAPE | LL-2,6-Diaminopimelate <-> meso-2,6-Diaminopimelate | cytosol | 5.1.1.7 | cjs:CJS3_1609 | -
rxn27788_c: DAP-decarboxylase | meso-2,6-Diaminopimelate + H+ -> L-Lysine + CO2 | cytosol | 4.1.1.20 | ccc:G157_07080 | -
rxn02011_c: Udp-N-Acetylmuramoyl-L-Alanyl-D-Glutamate:(L)-Meso-2,6-Diaminoheptanedioate Gamma-Ligase (Adp-Forming) | UDP-N-acetylmuramoyl-L-alanyl-D-glutamate + ATP + meso-2,6-Diaminopimelate -> UDP-N-acetylmuramoyl-L-alanyl-D-gamma-glutamyl-meso-2-6-diaminopimelate + ADP + Phosphate + H+ | cytosol | 6.3.2.13 | ccc:G157_00570 | -
rxn13914_c: UDP-N-acetylmuramoyl-L-alanyl-D-glutamyl-meso-2,6-diaminopimeloyl-D-alanyl-D-alanine synthetase | ATP + Ala-Ala + UDP-N-acetylmuramoyl-L-alanyl-D-gamma-glutamyl-meso-2-6-diaminopimelate <-> UDP-N-acetylmuramoyl-L-alanyl-D-glutamyl-6-carboxy-L-lysyl-D-alanyl- D-alanine + ADP + Phosphate + H+ | cytosol | 6.3.2.10, 6.3.2.15 | hmo:HM1_1592 or kim:G3T16_04170 or ccq:N149_0737 | -